One subsystem of FigS1_workspace (cristalzucsd/Achromobacter_xylosoxidans), a genome-scale metabolic model of Achromobacter: 6 reactions and 10 genes.

1. Ammonia monooxygenase
   2 H+ [cytosol] + Ammonium [periplasm] + Ubiquinol-8 [cytosol] + O2 [periplasm] => H2O [periplasm] + 3 H+ [periplasm] + Ubiquinone-8 [cytosol] + Hydroxylamine [periplasm]
   Genes: 222.273.peg.6062

2. Pyruvate oximation
   Pyruvate + H+ + Hydroxylamine => H2O + Pyruvic oxime  (periplasm)
   Genes: none (spontaneous)

3. Pyruvic oxime dioxygenase
   O2 + Pyruvic oxime => Pyruvate + 2 H+ + Nitrite  (periplasm)
   Genes: 222.273.peg.2420

4. Nitrate reductase (Ubiquinol-8)
   H2O [periplasm] + Nitrite [periplasm] + Ubiquinone-8 [cytosol] <=> Ubiquinol-8 [cytosol] + Nitrate [periplasm]
   Genes: 222.273.peg.2781 and 222.273.peg.2782 and 222.273.peg.2783 and 222.273.peg.2784

5. Nitrate reductase (NADH), EC 1.7.1.1, 1.7.1.2
   H+ + NADH + Nitrate <=> NAD+ + H2O + Nitrite  (cytosol)
   Genes: 222.273.peg.5169 and 222.273.peg.5170

6. Nitrate reductase (NADH), EC 1.7.1.4
   5 H+ + 3 NADPH + Nitrite <=> Ammonium + 3 NADP+ + 2 H2O  (cytosol)
   Genes: 222.273.peg.5166 and 222.273.peg.5167

Genes: 222.273.peg.6062, 222.273.peg.2420, 222.273.peg.5169, 222.273.peg.5170, 222.273.peg.5166, 222.273.peg.5167, 222.273.peg.2781, 222.273.peg.2782, 222.273.peg.2783, 222.273.peg.2784

Subsystem: Nitrogen metabolism